One subsystem of CG (cumbof/muODE), a genome-scale metabolic model of an organism or community that the file does not name: 3 reactions and 1 gene.

reaction | equation | compartment | EC | gene rule | PMID
3-oxoadipate:NAD+ oxidoreductase | H+ + NADH + Maleylacetate => NAD + 3-Oxoadipate | cytosol | 1.3.1.32 | CP102272_1_873 | -
3-oxoadipate:NADP+ oxidoreductase | H+ + NADPH + Maleylacetate => NADP + 3-Oxoadipate | cytosol | 1.3.1.32 | CP102272_1_873 | -
maleylacetate reductase | H+ + NADH + 5-Methylmaleylacetate => NAD + 2-Methyl-3-oxoadipate | cytosol | 1.3.1.32 | CP102272_1_873 | -

Subsystem: 2,4,6-trichlorophenol degradation